PWY-8184 in an organism or community that the file does not name
Subsystem of filtered-Reactions.tbl (DriesClose/Validation-PaRMMoSaHN), a genome-scale metabolic model of an organism or community that the file does not name. It holds 3 reactions and 1 gene.

reaction | equation | compartment | EC | gene rule | PMID
L-Leucine:2-oxoglutarate aminotransferase | 2-Oxoglutarate + L-Leucine <-> L-Glutamate + 4MOP | cytosol | 2.6.1.42 | MAHDIM_07335 | -
L-Valine:2-oxoglutarate aminotransferase | 2-Oxoglutarate + L-Valine <-> L-Glutamate + 3-Methyl-2-oxobutanoate | cytosol | 2.6.1.42 | MAHDIM_07335 | -
L-Isoleucine:2-oxoglutarate aminotransferase | 2-Oxoglutarate + L-Isoleucine <-> L-Glutamate + 3MOP | cytosol | 2.6.1.42 | MAHDIM_07335 | -